One subsystem of M_xanthus_model_V4 (BondonMickael/M_xanthus-E_coli-Predation), a genome-scale metabolic model of an organism or community that the file does not name: 45 reactions and 77 genes.
The model file names no subsystems; reactions are grouped by the subsystem or pathway that their identifiers have in BiGG, VMH, KEGG or MetaCyc, so a group may be only a fragment of its pathway.

- Fumarate [extracellular space] + H+ [extracellular space] -> Fumarate [cytosol] + H+ [cytosol]. Transport of dicarboxylates, extracellular [c] (EC 2.A.56.-.-), encoded by MXAN_2970. Closed in the default model.
- ATP [cytosol] + H2O [cytosol] + L-methionine R-oxide [extracellular space] -> ADP [cytosol] + H+ [cytosol] + L-methionine R-oxide [cytosol] + Phosphate [cytosol]. L-methionine R-oxide transport via ABC system, encoded by MXAN_0966 and MXAN_0967.
- H+ [cytosol] + PPi [cytosol] -> H+ [extracellular space] + PPi [extracellular space]. phosphate ABC transporter permease protein, encoded by MXAN_2280.
- Phosphoenolpyruvate [cytosol] + Salicin [extracellular space] <-> Pyruvate [cytosol] + Salicin-6P [cytosol]. salicin transport via PEP:Pyr PTS, encoded by MXAN_6530.
- D-Fructose [extracellular space] + Phosphoenolpyruvate [cytosol] <-> D-fructose-1-phosphate [cytosol] + Pyruvate [cytosol]. D-fructose transport via PEP:Pyr PTS, encoded by MXAN_6530.
- D-Mannitol [extracellular space] + Phosphoenolpyruvate [cytosol] <-> D-mannitol-1-phosphate [cytosol] + Pyruvate [cytosol]. mannitol transport via PEP:Pyr PTS, encoded by MXAN_6530.
- Phosphoenolpyruvate [cytosol] + Sucrose [extracellular space] <-> Pyruvate [cytosol] + 6-Phosphosucrose [cytosol]. sucrose transport via PEP:Pyr PTS, encoded by MXAN_6530.
- N-Acetyl-D-glucosamine [extracellular space] + Phosphoenolpyruvate [cytosol] <-> N-Acetyl-D-glucosamine 6-phosphate [cytosol] + Pyruvate [cytosol]. N-Acetyl-D-glucosamine transport via PEP:Pyr PTS, encoded by MXAN_6530.
- ATP [cytosol] + Cd2+ [cytosol] + H2O [cytosol] -> ADP [cytosol] + Cd2+ [extracellular space] + H+ [cytosol] + Phosphate [cytosol]. Cadmium-translocating P-type ATPase [c] (EC 3.6.3.46, 3.6.3.3), encoded by MXAN_5794 and MXAN_6281 and MXAN_5984 and MXAN_3415 and MXAN_3421 and MXAN_3422 and MXAN_3423 and MXAN_0979 and MXAN_4270.
- Cd2+ [cytosol] + H+ [extracellular space] + K+ [extracellular space] <-> Cd2+ [extracellular space] + H+ [cytosol] + K+ [cytosol]. cadminum transport out via antiport, encoded by MXAN_3382 and MXAN_5264.
- L-Glutamate [extracellular space] + Na+ [extracellular space] <-> L-Glutamate [cytosol] + Na+ [cytosol]. Na+/glutamate symport [c], encoded by MXAN_3877.
- ATP [cytosol] + Cu2+ [extracellular space] + H2O [cytosol] -> ADP [cytosol] + Cu2+ [cytosol] + H+ [cytosol] + Phosphate [cytosol]. Copper transport via ABC system, encoded by MXAN_5794 and MXAN_6281 and MXAN_5984 and MXAN_3415 and MXAN_3421 and MXAN_3422 and MXAN_5543 and MXAN_3423 and MXAN_0979 and MXAN_4270.
- Glycerol-3-phosphate [extracellular space] + H+ [extracellular space] -> Glycerol-3-phosphate [cytosol] + H+ [cytosol]. glycerol-3-phosphate transport in via proton symport, encoded by MXAN_2663. Closed in the default model.
- ATP [cytosol] + H2O [cytosol] + L-Histidine [extracellular space] -> ADP [cytosol] + H+ [cytosol] + L-Histidine [cytosol] + Phosphate [cytosol]. ATP phosphohydrolase (polar-amino-acid-importing) [c] (EC 3.6.3.21), encoded by MXAN_5502.
- ATP [cytosol] + Ferrichrome [extracellular space] + H2O [cytosol] -> ADP [cytosol] + Ferrichrome [cytosol] + H+ [cytosol] + Phosphate [cytosol]. ferrichrome transport via ABC system [c], encoded by MXAN_6569.
- Butyro-betaine [extracellular space] + ATP [cytosol] + H2O [cytosol] -> Butyro-betaine [cytosol] + ADP [cytosol] + H+ [cytosol] + Phosphate [cytosol]. Butyro-betaine ABC transport, encoded by MXAN_2251 and MXAN_2250 and MXAN_2249.
- ATP [cytosol] + Gly-Cys [extracellular space] + H2O [cytosol] -> ADP [cytosol] + Gly-Cys [cytosol] + H+ [cytosol] + Phosphate [cytosol]. Gly-Cys ABC transporters (EC 3.A.1.5.-), encoded by MXAN_4664 and MXAN_4665.
- ATP [cytosol] + H2O [cytosol] + Heme [extracellular space] -> ADP [cytosol] + H+ [cytosol] + Heme [cytosol] + Phosphate [cytosol]. Heme transport via ABC system [c], encoded by (MXAN_3258 and MXAN_3257) or MXAN_3256.
- ATP [cytosol] + H2O [cytosol] + Maltose [extracellular space] -> ADP [cytosol] + H+ [cytosol] + Maltose [cytosol] + Phosphate [cytosol]. Maltose-ABC transport (EC 3.6.3.18, 3.6.3.19), encoded by (MXAN_5377 and MXAN_7225) or (MXAN_5378 and MXAN_7295 and MXAN_5379 and MXAN_7294) or MXAN_7293.
- ATP [cytosol] + BET [extracellular space] + H2O [cytosol] -> ADP [cytosol] + BET [cytosol] + H+ [cytosol] + Phosphate [cytosol]. Glycine betaine transport via ABC system [c] (EC 3.A.1.12.-), encoded by MXAN_2251 and MXAN_2250 and MXAN_2249.
- BET [extracellular space] + H+ [extracellular space] <-> BET [cytosol] + H+ [cytosol]. Glycine betaine transport via proton symport, reversible [c] (EC 2.A.1.6.-), encoded by MXAN_6841.
- fe3 [extracellular space] + ATP [cytosol] + H2O [cytosol] -> fe3 [cytosol] + ADP [cytosol] + H+ [cytosol] + Phosphate [cytosol]. ATP phosphohydrolase (ferric-ion-transporting) [c] (EC 3.6.3.30), encoded by MXAN_0770.
- ARSENOBETAINE [extracellular space] + ATP [cytosol] + H2O [cytosol] -> ADP [cytosol] + ARSENOBETAINE [cytosol] + H+ [cytosol] + Phosphate [cytosol]. arsenobetaine transport in via ABC system, encoded by MXAN_2251 and MXAN_2250 and MXAN_2249.
- H+ [extracellular space] + D-Malate [extracellular space] <-> H+ [cytosol] + D-Malate [cytosol]. D-malate transport in via proton symport, encoded by MXAN_2970.
- H+ [extracellular space] + Sulfate [extracellular space] <-> H+ [cytosol] + Sulfate [cytosol]. sulfate transport in via proton symport (EC 2.A.53.-.-), encoded by MXAN_6506 and MXAN_6505.
- ATP [cytosol] + H2O [cytosol] + H2S2O3 [extracellular space] -> ADP [cytosol] + H+ [cytosol] + Phosphate [cytosol] + H2S2O3 [cytosol]. thiosulfate transport via ABC system [c] (EC 3.6.3.25), encoded by MXAN_4818 and MXAN_4821.
- ATP [cytosol] + H2O [cytosol] + L-Isoleucine [extracellular space] -> ADP [cytosol] + H+ [cytosol] + L-Isoleucine [cytosol] + Phosphate [cytosol]. nonpolar-amino-acid-transporting ATPase [c] (EC 3.6.3.22), encoded by MXAN_6661 and MXAN_1151 and MXAN_1706 and MXAN_1262 and MXAN_6664 and MXAN_1763 and MXAN_6245 and MXAN_6662 and MXAN_6663 and MXAN_5999.
- ATP [cytosol] + BIOT [extracellular space] + H2O [cytosol] -> ADP [cytosol] + BIOT [cytosol] + H+ [cytosol] + Phosphate [cytosol]. Biotin ABC transporter, encoded by MXAN_2207.
- 2 Cytochrome c2+ [cytosol] + 4 H+ [cytosol] + Nitrate [cytosol] <-> 2 Cytochrome c3+ [cytosol] + H2O [cytosol] + 2 H+ [extracellular space] + Nitrite [cytosol]. Nitrate reductase cytochrome-c type (2 protons translocated), encoded by MXAN_5559.
- ATP [cytosol] + Chitobiose [extracellular space] + H2O [cytosol] -> ADP [cytosol] + Chitobiose [cytosol] + H+ [cytosol] + Phosphate [cytosol]. ATP phosphohydrolase (disaccharide-importing) (EC 3.6.3.18), encoded by MXAN_6552 and MXAN_6551.
- 2 Cytochrome c2+ [cytosol] + 4 H+ [cytosol] + 0.5 O2 [cytosol] -> 2 Cytochrome c3+ [cytosol] + H2O [cytosol] + 2 H+ [extracellular space]. cytochrome-c oxidase (2 protons translocated) [c], encoded by MXAN_3868 and MXAN_3869 and MXAN_6087 and MXAN_6086 and MXAN_3867 and MXAN_6088.
- Cl- [extracellular space] <-> Cl- [cytosol]. chloride (Cl-1) transport via diffusion (extracellular to periplasm), encoded by MXAN_6307 and MXAN_0978 and MXAN_7465.
- H+ [extracellular space] + D-Lactate [extracellular space] -> H+ [cytosol] + D-Lactate [cytosol]. D-lactate transport via proton symport (periplasm), no gene assigned. Closed in the default model.
- H2S [cytosol] <-> H2S [extracellular space]. h2s transport (periplasm), no gene assigned.
- Pyridoxal [extracellular space] <-> Pyridoxal [cytosol]. Pyridoxal transport, no gene assigned.
- ATP [cytosol] + H2O [cytosol] + Zn2+ [extracellular space] -> ADP [cytosol] + H+ [cytosol] + Phosphate [cytosol] + Zn2+ [cytosol]. zinc transport via ABC system [c] (EC 3.A.1.15.-, 7.2.2.s), encoded by MXAN_2948 and MXAN_0629 and MXAN_2951 and MXAN_7352.
- H+ [extracellular space] + K+ [extracellular space] + Zn2+ [cytosol] <-> H+ [cytosol] + K+ [cytosol] + Zn2+ [extracellular space]. ZN2t4, encoded by MXAN_3382 and MXAN_5264.
- H+ [extracellular space] + Zn2+ [extracellular space] -> H+ [cytosol] + Zn2+ [cytosol]. Zn2+:proton symport, encoded by MXAN_4087 and MXAN_5682.
- ATP [cytosol] + H2O [cytosol] + L-Methionine S-oxide [extracellular space] <-> ADP [cytosol] + H+ [cytosol] + L-Methionine S-oxide [cytosol] + Phosphate [cytosol]. L-methionine S-oxide transport via ABC system, encoded by MXAN_0966 and MXAN_0967.
- H+ [cytosol] + L-Methionine S-oxide [cytosol] -> H+ [extracellular space] + L-Methionine S-oxide [extracellular space]. L-Methionine S-oxide transport via proton symport, no gene assigned.
- Cytochrome-bd-red [cytosol] + 4 H+ [cytosol] + 0.5 O2 [cytosol] -> Cytochrome-bd-ox [cytosol] + H2O [cytosol] + 2 H+ [extracellular space]. cytochrome-bd oxidase (2 protons translocated), encoded by MXAN_6913 and MXAN_6912.
- Cytochrome-bd-ox [cytosol] + Ubiquinol-8 [cytosol] -> Cytochrome-bd-red [cytosol] + 2 H+ [extracellular space] + Ubiquinone-8 [cytosol]. cytochrome-bd reductase (ubiquinol: 2 protons), encoded by MXAN_6913 and MXAN_6912.
- Cytochrome-bd-ox [cytosol] + Menaquinol 8 [cytosol] -> Cytochrome-bd-red [cytosol] + 2 H+ [extracellular space] + Menaquinone 8 [cytosol]. cytochrome-bd reductase (menaquinol: 2 protons), encoded by MXAN_6913 and MXAN_6912.
- Cytochrome-cbb-red [cytosol] + 4 H+ [cytosol] + 0.5 O2 [cytosol] -> Cytochrome-cbb-ox [cytosol] + H2O [cytosol] + 2 H+ [extracellular space]. cytochrome oxidase cbb3 (Ubiquinol-8: 2 protons), encoded by MXAN_5540 and MXAN_5539 and MXAN_5543 and MXAN_5538 and MXAN_5541.
- Cytochrome-cbb-ox [cytosol] + Ubiquinol-8 [cytosol] -> Cytochrome-cbb-red [cytosol] + 2 H+ [extracellular space] + Ubiquinone-8 [cytosol]. cytochrome oxidase cbb3 (Ubiquinol-8: 2 protons), encoded by MXAN_5540 and MXAN_5539 and MXAN_5543 and MXAN_5538 and MXAN_5541.

Genes: MXAN_2970, MXAN_0966, MXAN_0967, MXAN_2280, MXAN_6530, MXAN_5794, MXAN_6281, MXAN_5984, MXAN_3415, MXAN_3421, MXAN_3422, MXAN_3423, MXAN_0979, MXAN_4270, MXAN_3877, MXAN_5543, MXAN_2663, MXAN_2948, MXAN_0629, MXAN_2951, MXAN_7352, MXAN_5502, MXAN_6569, MXAN_2251, MXAN_2250, MXAN_2249, MXAN_4664, MXAN_4665, MXAN_3258, MXAN_3257, MXAN_3256, MXAN_5377, MXAN_7225, MXAN_5378, MXAN_7295, MXAN_5379, MXAN_7294, MXAN_7293, MXAN_3382, MXAN_5264, MXAN_0770, MXAN_6841, MXAN_6506, MXAN_6505, MXAN_4818, MXAN_4821, MXAN_6661, MXAN_1151, MXAN_1706, MXAN_1262, MXAN_6664, MXAN_1763, MXAN_6245, MXAN_6662, MXAN_6663, MXAN_5999, MXAN_2207, MXAN_5559, MXAN_6913, MXAN_6912, MXAN_5540, MXAN_5539, MXAN_5538, MXAN_5541, MXAN_6552, MXAN_6551, MXAN_3868, MXAN_3869, MXAN_6087, MXAN_6086, MXAN_3867, MXAN_6088, MXAN_6307, MXAN_0978, MXAN_7465, MXAN_4087, MXAN_5682

Subsystem: Transport